Organism: Saccharomyces cerevisiae
Category: Metabolic

Summary
The biosynthesis of cardiolipin (CL) begins in the endoplasmic reticulum. Glycerone phosphate interacts with an NADPH resulting in the release of NADP and glycerol 3-phosphate. Glycerol 3-phosphate reacts with glycerol-3-phosphate O-acyltransferase resulting in the release of 1-acyl-sn-glycerol 3-phosphate (lysophosphatidic acid or LysoPA). The resulting compound reacts with an acyl-CoA via lysophosphatidate acyltransferase, resulting in the release of a phosphatidic acid (PA or 1,2-diacyl-sn-glycerol 3-phosphate). Phosphatidic acid is transported to the mitochondrial outer membrane. Once in, it gets transported into the mitochondrial inner membrane. The phosphatidic acid reacts with cytidine triphosphate through a phosphatidate cytidyltransferase resulting in the release of a CDP-diacylglycerol (CDP-DG). The resulting compound reacts with a glycerol 3-phosphate through a CDP-diacylglycerol-glycerol-3-phosphate 3-phosphatidyltransferase resulting in the release of cytidine monophosphate and phosphatidylglycerophosphate (PGP). PGP reacts with phosphatidylglycerophosphatase GEP4 resulting in the release of phosphatidylglycerol (PG). PG reacts with a CDP-DG through a cardiolipin synthase resulting in the release of CL and cytidine monophosphate. Cardiolipin remodelling begins with the removal of an acyl chain to form 1-monolysocardiolipin (1-MLCL) via the lipase Cld1p. This is followed by the enzyme Taz1p transferring an acyl chain from a phospholipid (e.g. phosphatidylcholine) to reform cardiolipin.

Steps
1. Hydrogen Ion + Glycerone phosphate + NADPH => NADP + Glycerol 3-phosphate
2. (2E)-Hexadecenoyl-CoA + Glycerol 3-phosphate => Coenzyme A + 1-palmitoylglycerol 3-phosphate; catalysed by Glycerol-3-phosphate O-acyltransferase (GPT2, SCT1)
3. Palmityl-CoA + 1-palmitoylglycerol 3-phosphate => Coenzyme A + PA(14:1(9Z)/16:1(9Z)); catalysed by oleoyl-CoA: lysophosphatidate acyltransferase (LOA1, ALE1, TGL4, SLC1, TGL5)
4. Transport: PA(14:1(9Z)/16:1(9Z)) [Mitochondrial Outer Membrane] => PA(14:1(9Z)/16:1(9Z)) [Inner Membrane]; transporter: Ups1/Mdm35p heterodimer (UPS1, MDM35)
5. Transport: PA(14:1(9Z)/16:1(9Z)) [Endoplasmic Reticulum] => PA(14:1(9Z)/16:1(9Z)) [Mitochondrial Outer Membrane]; transporter: ERMES COMPLEX (MMM1, MDM12, MDM10, MDM34)
6. PA(14:1(9Z)/16:1(9Z)) + Cytidine triphosphate + Hydrogen Ion => CDP-DG(14:1(9Z)/16:1(9Z)) + Pyrophosphate; catalysed by Phosphatidate cytidylyltransferase (CDS1, TAM41); EC 2.7.7.41
7. CDP-DG(14:1(9Z)/16:1(9Z)) + Glycerol 3-phosphate => PGP(14:1(9Z)/16:1(9Z)) + Cytidine monophosphate + Hydrogen Ion; catalysed by CDP-diacylglycerol--glycerol-3-phosphate 3-phosphatidyltransferase (PGS1); EC 2.7.8.5
8. PGP(14:1(9Z)/16:1(9Z)) + Water => PG(14:1(9Z)/16:1(9Z)) + Phosphate; catalysed by Phosphatidylglycerophosphatase GEP4, mitochondrial (GEP4); EC 3.1.3.27
9. PG(14:1(9Z)/16:1(9Z)) + CDP-DG(16:1(9Z)/24:1(11Z)) => Cytidine monophosphate + CL(14:1(9Z)/16:1(9Z)/16:1(9Z)/24:1(11Z)) + Hydrogen Ion; catalysed by Cardiolipin synthase (CMP-forming) (CRD1); EC 2.7.8.41
10. CL(14:1(9Z)/16:1(9Z)/16:1(9Z)/24:1(11Z)) => CL(14:1(9Z)/16:1(9Z)/16:1(9Z)/24:1(11Z)) (the change is not specified)
11. CL(14:1(9Z)/16:1(9Z)/16:1(9Z)/24:1(11Z)) => 1-MLCL(0:0/16:0/16:0/16:0); catalysed by lipase Cldp1 (CENPK1137D_3078)
12. 1-MLCL(0:0/16:0/16:0/16:0) => 2-MLCL(16:0/16:0/16:0/0:0)
13. 2-MLCL(16:0/16:0/16:0/0:0) => 2-MLCL(16:0/16:0/16:0/0:0) (the change is not specified)
14. 2-MLCL(16:0/16:0/16:0/0:0) => CL(14:1(9Z)/16:1(9Z)/16:1(9Z)/24:1(11Z)); catalysed by transacylase Taz1p (CENPK1137D_1833)

Proteins
Glycerol-3-phosphate O-acyltransferase 2 (GPT2, P36148); Glycerol-3-phosphate O-acyltransferase 1 (SCT1, P32784); acyl-CoA:lyso-phospholipid acyltransferase (ALE1, Q08548); Probable 1-acyl-sn-glycerol-3-phosphate acyltransferase (SLC1, P33333); Lipase 4 (TGL4, P36165); Lysophosphatidic acid:oleoyl-CoA acyltransferase 1 (LOA1, Q06508); Lipase 5 (TGL5, Q12043); CDP-diacylglycerol--glycerol-3-phosphate 3-phosphatidyltransferase (PGS1, P25578); Phosphatidate cytidylyltransferase, mitochondrial (TAM41, P53230); Phosphatidylglycerophosphatase GEP4, mitochondrial (GEP4, P38812); Protein UPS1, mitochondrial (UPS1, Q05776); Mitochondrial distribution and morphology protein 34 (MDM34, P53083); Phosphatidate cytidylyltransferase (CDS1, P38221); Mitochondrial distribution and morphology protein 35 (MDM35, O60200); Maintenance of mitochondrial morphology protein 1 (MMM1, P41800); Mitochondrial distribution and morphology protein 10 (MDM10, P18409); Mitochondrial distribution and morphology protein 12 (MDM12, Q92328); Cardiolipin synthase (CMP-forming) (CRD1, Q07560); lipase Cldp1 (CENPK1137D_3078, N1P9W4); transacylase Taz1p (CENPK1137D_1833, N1NWI7)

Metabolites
(2E)-Hexadecenoyl-CoA; 1-MLCL(0:0/16:0/16:0/16:0); 1-palmitoylglycerol 3-phosphate; 2-MLCL(16:0/16:0/16:0/0:0); CDP-DG(14:1(9Z)/16:1(9Z)); CDP-DG(16:1(9Z)/24:1(11Z)); CL(14:1(9Z)/16:1(9Z)/16:1(9Z)/24:1(11Z)); Coenzyme A; Cytidine monophosphate; Cytidine triphosphate; Glycerol 3-phosphate; Glycerone phosphate; Hydrogen Ion; NADP; NADPH; PA(14:1(9Z)/16:1(9Z)); PG(14:1(9Z)/16:1(9Z)); PGP(14:1(9Z)/16:1(9Z)); Palmityl-CoA; Phosphate; Pyrophosphate; Water

Pathway: Cardiolipin Biosynthesis CL(14:1(9Z)/16:1(9Z)/16:1(9Z)/24:1(11Z)) (SMP0010354, PW011212)